One subsystem of 1496.2542.PATRIC.KEGGprot.bhi (csbl/cdifficile_diet_interactions), a genome-scale metabolic model of an organism or community that the file does not name: 23 reactions and 44 genes.
The model file names no subsystems; reactions are grouped by the subsystem or pathway that their identifiers have in BiGG, VMH, KEGG or MetaCyc, so a group may be only a fragment of its pathway.
The model names genes by KEGG entries, such as cdf:CD630_08910. These are probably homologs, not this organism's own genes.

- Agmatine + H2O -> Urea + Putrescine in the cytosol. Agmatinase (EC 3.5.3.11), encoded by cdf:CD630_08910.
- Acetyl-CoA + Putrescine -> N-Acetylputrescine + CoA + H+ in the cytosol. Acetyl-Coa:Putrescine N-Acetyltransferase (EC 2.3.1.57), encoded by cbe:Cbei_0012 or cdc:CD196_1072 or bmyc:DJ92_5606 or fno:Fnod_1206 or erd:G7062_03840.
- 5-Aminopentanoate + (R)-Lipoic acid <-> Dihydrolipoate + D-Proline in the cytosol. 5-Aminopentanoate:lipoate oxidoreductase (cyclizing) (EC 1.21.4.1), encoded by toc:Toce_1683 or deu:DBW_0111 or btp:D805_1400 or cdc:CD196_0399 or toc:Toce_1679 or cdf:CD630_32410 or ccha:ELD05_12230 or cdf:CD630_32440 or aft:BBF96_15365.
- (2S,4R)-2-amino-4-hydroxypentanedioate + 2-Oxoglutarate <-> (2R)-2-hydroxy-4-oxopentanedioate + L-Glutamate in the cytosol. L-erythro-4-Hydroxyglutamate:2-oxoglutarate aminotransferase (EC 2.6.1.1, 2.6.1.23), encoded by cdf:CD630_13390 or cdf:CD630_01070 or pdc:CDIF630_03092.
- Acetyl-CoA + L-Glutamate -> N-Acetyl-L-glutamate + CoA + H+ in the cytosol. Amino-Acid N-Acetyltransferase (EC 2.3.1.1), encoded by csr:Cspa_c42080 or cdc:CD196_1903 or dsy:DSY1415 or mfz:AOB57_009545.
- L-Glutamate + N-Acetylornithine <-> Ornithine + N-Acetyl-L-glutamate in the cytosol. 2-N-acetyl-L-ornithine:L-glutamate N-acetyltransferase (EC 2.3.1.35), encoded by cdc:CD196_1903.
- Ornithine + Carbamoylphosphate -> Citrulline + Phosphate + H+ in the cytosol. Carbamoyl-phosphate:L-ornithine carbamoyltransferase (EC 2.1.3.3), encoded by cdc:CD196_1900 or csci:HDCHBGLK_00892.
- N-Acetyl-L-citrulline + H2O <-> Acetate + Citrulline in the cytosol. N-acetyl-L-citrulline amidohydrolase (EC 3.5.1.16), encoded by cdc:CD196_0319.
- N-Acetylornithine + H2O <-> Acetate + Ornithine in the cytosol. 2-N-acetyl-L-ornithine amidohydrolase (EC 3.5.1.14, 3.5.1.16), encoded by cdc:CD196_0319.
- Ornithine + H+ -> CO2 + Putrescine in the cytosol. Ornithine Decarboxylase (EC 4.1.1.17), encoded by nsh:GXM_10276.
- Ornithine -> L-Proline + NH3 in the cytosol. L-Ornithine Ammonia-Lyase (Cyclizing; L-Proline-Forming) (EC 4.3.1.12), encoded by cdc:CD196_0484.
- L-Proline + NADP <-> 1-Pyrroline-5-carboxylate + NADPH + 2 H+ in the cytosol. 1-pyrroline-5-carboxylate reductase (EC 1.5.1.2), encoded by cdc:CD196_3096 or cdc:CD196_1368 or tphg:FUT81_06700 or fpla:A4U99_07255.
- NAD + L-Proline <-> NADH + 2 H+ + 1-Pyrroline-5-carboxylate in the cytosol. 1-pyrroline-5-carboxylate reductase (EC 1.5.1.2), encoded by cdc:CD196_3096 or cdc:CD196_1368 or tphg:FUT81_06700 or fpla:A4U99_07255.
- L-Proline -> D-Proline in the cytosol. Proline Racemase (EC 5.1.1.4), encoded by apra:G3A50_21160 or cdf:CD630_32370.
- 4-Guanidinobutanamide + H2O -> 4-Guanidinobutanoate + NH3 in the cytosol. 4-Guanidinobutanamide amidohydrolase (EC 3.5.1.4), encoded by lagg:B0E33_10030 or fbt:D770_25305.
- gamma-L-Glutamylputrescine + H2O + O2 -> gamma-glutamyl-gamma-butyraldehyde + NH3 + H2O2 in the cytosol. rxn05124 (EC 1.4.3.-, 1.4.3.M3), encoded by bcoh:BC6307_06830 or btt:HD73_0482.
- ATP + L-Arginine <-> Phosphoarginine + ADP + H+ in the cytosol. Atp:L-Arginine Nomega-Phosphotransferase (EC 2.7.3.3), encoded by nsa:Nitsa_0767.
- Allophanate + H2O + 3 H+ -> 2 CO2 + 2 NH3 in the cytosol. Urea-1-carboxylate amidohydrolase (EC 3.5.1.54), encoded by ndp:E2C04_14660 or rle:pRL100433.
- Creatinine + H2O <-> Creatine in the cytosol. Creatinine amidohydrolase (EC 3.5.2.10), encoded by crs:FQB35_12790.
- H2O + H+ + Creatinine <-> N-Methylhydantoin + NH3 in the cytosol. Creatinine iminohydrolase (EC 3.5.4.1, 3.5.4.21), encoded by loki:Lokiarch_40350.
- N-Methylhydantoin + 2 H2O + ATP -> N-Carbamoylsarcosine + ADP + Phosphate + 2 H+ in the cytosol. N-Methylimidazolidine-2,4-dione amidohydrolase (ATP-hydrolysing) (EC 3.5.2.14), encoded by erf:FIU90_14340.
- N4-Acetylaminobutanal + H2O + NAD <-> 4-Acetamidobutanoate + NADH + 2 H+ in the cytosol. N4-Acetylaminobutanal:NAD+ oxidoreductase (EC 1.2.1.3), encoded by cdc:CD196_2070.
- 4-Aminobutanal + H2O + NADP <-> NADPH + 2 H+ + GABA in the cytosol. 4-Aminobutyraldehyde:NAD+ oxidoreductase (EC 1.2.1.3), encoded by cdc:CD196_2070.

Genes: cbe:Cbei_0012, cdc:CD196_1072, bmyc:DJ92_5606, fno:Fnod_1206, erd:G7062_03840, cdc:CD196_1900, csci:HDCHBGLK_00892, cdc:CD196_3096, cdc:CD196_1368, tphg:FUT81_06700, fpla:A4U99_07255, cdf:CD630_08910, apra:G3A50_21160, cdf:CD630_32370, toc:Toce_1683, deu:DBW_0111, btp:D805_1400, cdc:CD196_0399, toc:Toce_1679, cdf:CD630_32410, ccha:ELD05_12230, cdf:CD630_32440, aft:BBF96_15365, cdf:CD630_13390, cdf:CD630_01070, pdc:CDIF630_03092, lagg:B0E33_10030, fbt:D770_25305, bcoh:BC6307_06830, btt:HD73_0482, csr:Cspa_c42080, cdc:CD196_1903, dsy:DSY1415, mfz:AOB57_009545, erf:FIU90_14340, nsa:Nitsa_0767, ndp:E2C04_14660, rle:pRL100433, cdc:CD196_0319, nsh:GXM_10276, crs:FQB35_12790, loki:Lokiarch_40350, cdc:CD196_0484, cdc:CD196_2070

Subsystem: Arginine and proline metabolism